# Cardiolipin Biosynthesis CL(13:0/a-13:0/i-20:0/i-22:0) (SMP0196425)

Organism: Homo sapiens
Category: Metabolite Pathway / Metabolic

## Description
Cardiolipin (CL) is an important component of the inner mitochondrial membrane where it constitutes about 20% of the total lipid composition. It is essential for the optimal function of numerous enzymes that are involved in mitochondrial energy metabolism (Wikipedia). Cardiolipin biosynthesis occurs mainly in the mitochondria, but there also exists an alternative synthesis route for CDP-diacylglycerol that takes place in the endoplasmic reticulum. This second route may supplement this pathway. All membrane-localized enzymes are coloured dark green in the image. First, dihydroxyacetone phosphate (or glycerone phosphate) from glycolysis is used by the cytosolic enzyme glycerol-3-phosphate dehydrogenase [NAD(+)] to synthesize sn-glycerol 3-phosphate. Second, the mitochondrial outer membrane enzyme glycerol-3-phosphate acyltransferase esterifies an acyl-group to the sn-1 position of sn-glycerol 3-phosphate to form 1-acyl-sn-glycerol 3-phosphate (lysophosphatidic acid or LPA). Third, the enzyme 1-acyl-sn-glycerol-3-phosphate acyltransferase converts LPA into phosphatidic acid (PA or 1,2-diacyl-sn-glycerol 3-phosphate) by esterifying an acyl-group to the sn-2 position of the glycerol backbone. PA is then transferred to the inner mitochondrial membrane to continue cardiolipin synthesis. Fourth, magnesium-dependent phosphatidate cytidylyltransferase catalyzes the conversion of PA into CDP-diacylglycerol. Fifth, CDP-diacylglycerol--glycerol-3-phosphate 3-phosphatidyltransferase synthesizes phosphatidylglycerophosphate (PGP). Sixth, phosphatidylglycerophosphatase and protein-tyrosine phosphatase dephosphorylates PGP to form phosphatidylglycerol (PG). Last, cardiolipin synthase catalyzes the synthesis of cardiolipin by transferring a phosphatidyl group from a second CDP-diacylglycerol to PG. It requires a divalent metal cation cofactor.

## Reactions among these elements
1. Dihydroxyacetone phosphate + NADH => Glycerol 3-phosphate + NAD; enzyme: Glycerol-3-phosphate dehydrogenase [NAD(+)], cytoplasmic (GPD1)

## Proteins
Glycerol-3-phosphate dehydrogenase [NAD(+)], cytoplasmic (GPD1, P21695); 1-Acyl-sn-glycerol-3-phosphate acyltransferase epsilon (AGPAT5, Q9NUQ2); Phosphatidate cytidylyltransferase 2 (CDS2, O95674); CDP-diacylglycerol--glycerol-3-phosphate 3-phosphatidyltransferase, mitochondrial (PGS1, Q32NB8); Phosphatidylglycerophosphatase and protein-tyrosine phosphatase 1 (PTPMT1, Q8WUK0); Cardiolipin synthase (CRLS1, Q9UJA2); Glycerol-3-phosphate acyltransferase

## Genes in the diagram
GPAM

## Metabolites
Anteisotridecanoyl-CoA; CDP-DG(i-20:0/i-22:0); Coenzyme A; Cytidine monophosphate; Cytidine triphosphate; Dihydroxyacetone phosphate; Glycerol 3-phosphate; Hydrogen Ion; NAD; NADH; PG(16:0/16:0); Phosphate; Pyrophosphate; Tridecanoyl-CoA; Water

## References
PMID 16678169, PMID 21173190, PMID 22409430, PMID 16460752, PMID 24549054, PMID 7772607, PMID 14702039, PMID 17974005